1261071.4 (emmamglass/bacterialvaginosis_interactions): Streptomycin biosynthesis
Organism: Gardnerella vaginalis JCP8522
6 reactions and 7 genes.
The model file names no subsystems; reactions are grouped by the subsystem or pathway that their identifiers have in BiGG, VMH, KEGG or MetaCyc, so a group may be only a fragment of its pathway.
Gene identifiers with a prefix, such as gvg:HMPREF0421_20897, appear to be sequence matches in KEGG and can belong to other species.

reaction | equation | compartment | EC | gene rule | PMID
rxn34232_c: Hexokinase | D-Glucose + ATP ⇌ D-glucose-6-phosphate + ADP + H+ | cytosol | 2.7.1.1, 2.7.1.2 | gvg:HMPREF0421_20897 or pmo:Pmob_0855 | -
rxn38174_c: 1D-myo-inositol-3-phosphate lyase (isomerizing) | 6-O-phosphonato-alpha-D-glucopyranose → Inositol 3-phosphate | cytosol | 5.5.1.4 | gvg:HMPREF0421_20264 | -
rxn28001_c: Myo-Inositol-1(Or 4)-Monophosphatase | H2O + Inositol 3-phosphate → Phosphate + L-Inositol | cytosol | 3.1.3.25 | gvg:HMPREF0421_20796 | -
rxn33715_c: Dttp:Alpha-D-Glucose-1-Phosphate Thymidylyltransferase | TTP + Glucose-1-phosphate ⇌ PPi + dTDPglucose | cytosol | 2.7.7.24 | gvg:HMPREF0421_20399 | -
rxn33182_c: Dtdp-Glucose 4,6-Dehydratase | dTDPglucose → dTDP-4-oxo-6-deoxy-D-glucose + H2O | cytosol | 4.2.1.46 | gvh:HMPREF9231_1155 | -
rxn02000_c: dTDP-4-dehydro-6-deoxy-D-glucose 3,5-epimerase | dTDP-4-oxo-6-deoxy-D-glucose ⇌ dTDP-4-oxo-L-rhamnose | cytosol | 5.1.3.13 | mhos:CXR34_13810 | -